Butirosin and neomycin biosynthesis in Rhodothermus marinus SG0.5JP17-172
Subsystem of Path2Models BMID000000140808, a genome-scale metabolic model of Rhodothermus marinus SG0.5JP17-172. It holds 1 reaction and 1 gene.
The model assigns no subsystems; reactions are grouped by the KEGG pathway of their KEGG reaction, so a group may be only a fragment of its pathway. Arrows are two-way because the pipeline did not curate directions.

1. ATP:D-glucose 6-phosphotransferase (MNXR2720_i), EC 2.7.1.1, 2.7.1.2
   H(+) + beta-D-glucose 6-phosphate(2-) + ADP <=> ATP + D-glucopyranose  (intracellular)
   Genes: Rhom172_1096